A KEGG organism pathway
Organism: Curtobacterium aetherium (Prokaryotes > Bacteria > Actinomycetota > Curtobacterium)
Derived from the reference map by orthology, which does not show that the pathway is active here.
Only part of this genome's gene assignments is listed here.

Reaction sequence 1 (genes listed for only part of it)
(1) alpha-D-Glucose => alpha-D-Glucose 6-phosphate. ATP + alpha-D-Glucose <=> ADP + alpha-D-Glucose 6-phosphate (R01786, EC 2.7.1.2). Catalysed by glucokinase: KM842_05260. Alternatively: Polyphosphate + alpha-D-Glucose <=> Polyphosphate + alpha-D-Glucose 6-phosphate (R02189, EC 2.7.1.63). Catalysed by polyphosphate glucokinase: KM842_06045.
(2) alpha-D-Glucose 6-phosphate <=> D-Fructose 6-phosphate. Reaction R13199.
(3) D-Fructose 6-phosphate => D-Fructose 1,6-bisphosphate. ATP + D-Fructose 6-phosphate <=> ADP + D-Fructose 1,6-bisphosphate (R00756, EC 2.7.1.11). Catalysed by ATP-dependent phosphofructokinase / diphosphate-dependent phosphofructokinase: KM842_12865.
(4) D-Fructose 1,6-bisphosphate <=> Glycerone phosphate + D-Glyceraldehyde 3-phosphate (R01068, EC 4.1.2.13). Catalysed by fructose-bisphosphate aldolase, class II: fbaA (KM842_09135).
(5) Glycerone phosphate <=> D-Glyceraldehyde 3-phosphate. D-Glyceraldehyde 3-phosphate <=> Glycerone phosphate (R01015, EC 5.3.1.1). Catalysed by triosephosphate isomerase (TIM): tpiA (KM842_04785).
(6) D-Glyceraldehyde 3-phosphate <=> 3-Phospho-D-glyceroyl phosphate. D-Glyceraldehyde 3-phosphate + Orthophosphate + NAD+ <=> 3-Phospho-D-glyceroyl phosphate + NADH + H+ (R01061, EC 1.2.1.12). Catalysed by glyceraldehyde 3-phosphate dehydrogenase (phosphorylating): gap (KM842_04775).
(7) 3-Phospho-D-glyceroyl phosphate <=> 3-Phospho-D-glycerate. Reaction R01512.
(8) 3-Phospho-D-glycerate <=> 2-Phospho-D-glycerate. Reaction R01518.
(9) 2-Phospho-D-glycerate <=> Phosphoenolpyruvate. 2-Phospho-D-glycerate <=> Phosphoenolpyruvate + H2O (R00658, EC 4.2.1.11). Catalysed by enolase 1/2/3: eno (KM842_09280).
(10) Phosphoenolpyruvate => Pyruvate. ATP + Pyruvate <=> ADP + Phosphoenolpyruvate (R00200, EC 2.7.1.40). Catalysed by pyruvate kinase: pyk (KM842_04690).

Reaction sequence 2
(1) Glycine + Lipoylprotein <=> [Protein]-S8-aminomethyldihydrolipoyllysine + CO2 (R03425, EC 1.4.4.2). Catalysed by glycine cleavage system P protein (glycine dehydrogenase): gcvP (KM842_09015).
(2) [Protein]-S8-aminomethyldihydrolipoyllysine + Tetrahydrofolate <=> Dihydrolipoylprotein + 5,10-Methylenetetrahydrofolate + Ammonia (R04125, EC 2.1.2.10). Catalysed by glycine cleavage system T protein (aminomethyltransferase): gcvT (KM842_09025).
(3) Dihydrolipoylprotein => Lipoylprotein. Dihydrolipoylprotein + NAD+ <=> Lipoylprotein + NADH + H+ (R03815, EC 1.8.1.4). Catalysed by dihydrolipoyl dehydrogenase: lpdA (KM842_05975).
(4) From the substrate of step 2: Glycine + Tetrahydrofolate => Ammonia + 5,10-Methylenetetrahydrofolate. Glycine + Tetrahydrofolate + NAD+ <=> 5,10-Methylenetetrahydrofolate + Ammonia + CO2 + NADH + H+ (R01221, EC 1.4.1.27). Catalysed by glycine cleavage system P protein (glycine dehydrogenase): gcvP; dihydrolipoyl dehydrogenase: lpdA; glycine cleavage system T protein (aminomethyltransferase): gcvT; glycine cleavage system H protein: gcvH (KM842_09020).

Reaction sequence 3 (genes listed for only part of it)
(1) D-Fructose 6-phosphate + D-Glyceraldehyde 3-phosphate <=> D-Erythrose 4-phosphate + D-Xylulose 5-phosphate. Reaction R01067.
(2) D-Erythrose 4-phosphate + D-Fructose 6-phosphate <=> Sedoheptulose 7-phosphate + D-Glyceraldehyde 3-phosphate. Sedoheptulose 7-phosphate + D-Glyceraldehyde 3-phosphate <=> D-Erythrose 4-phosphate + D-Fructose 6-phosphate (R08575, EC 2.2.1.2). Catalysed by transaldolase: tal (KM842_04820).
(3) Sedoheptulose 7-phosphate + D-Glyceraldehyde 3-phosphate <=> D-Ribose 5-phosphate + D-Xylulose 5-phosphate. Reaction R01641.
(4) D-Xylulose 5-phosphate <=> D-Ribulose 5-phosphate. D-Ribulose 5-phosphate <=> D-Xylulose 5-phosphate (R01529, EC 5.1.3.1). Catalysed by ribulose-phosphate 3-epimerase: rpe (KM842_04620).
(5) D-Ribulose 5-phosphate <=> D-Ribose 5-phosphate. D-Ribose 5-phosphate <=> D-Ribulose 5-phosphate (R01056, EC 5.3.1.6). Catalysed by ribose 5-phosphate isomerase B: KM842_01560, KM842_08365.

Reaction sequence 4 (genes listed for only part of it)
(1) CO2 + D-Ribulose 1,5-bisphosphate => 3-Phospho-D-glycerate. Reaction R00024.
(2) 3-Phospho-D-glycerate <=> 3-Phospho-D-glyceroyl phosphate. Reaction R01512.
(3) 3-Phospho-D-glyceroyl phosphate <=> D-Glyceraldehyde 3-phosphate. Reaction R01061 (gap), as in step 6 of reaction sequence 1.
(4) D-Glyceraldehyde 3-phosphate <=> Glycerone phosphate. Reaction R01015 (tpiA), as in step 5 of reaction sequence 1.
(5) D-Glyceraldehyde 3-phosphate + Glycerone phosphate <=> D-Fructose 1,6-bisphosphate. Reaction R01068 (fbaA), as in step 4 of reaction sequence 1.
(6) D-Fructose 1,6-bisphosphate => D-Fructose 6-phosphate. D-Fructose 1,6-bisphosphate + H2O <=> D-Fructose 6-phosphate + Orthophosphate (R00762, EC 3.1.3.11). Catalysed by fructose-1,6-bisphosphatase II: glpX (KM842_09130).
(7) D-Fructose 6-phosphate + D-Glyceraldehyde 3-phosphate <=> D-Erythrose 4-phosphate + D-Xylulose 5-phosphate. Reaction R01067.
(8) D-Erythrose 4-phosphate + Glycerone phosphate => Sedoheptulose 1,7-bisphosphate. Sedoheptulose 1,7-bisphosphate <=> Glycerone phosphate + D-Erythrose 4-phosphate (R01829, EC 4.1.2.13). Catalysed by fructose-bisphosphate aldolase, class II: fbaA.
(9) From the product of step 7: D-Erythrose 4-phosphate + D-Fructose 6-phosphate <=> Sedoheptulose 7-phosphate + D-Glyceraldehyde 3-phosphate. Reaction R08575 (tal), as in step 2 of reaction sequence 3.
(10) From the product of step 8: Sedoheptulose 1,7-bisphosphate => Sedoheptulose 7-phosphate. Reaction R01845.
(11) Sedoheptulose 7-phosphate + D-Glyceraldehyde 3-phosphate <=> D-Ribose 5-phosphate + D-Xylulose 5-phosphate. Reaction R01641.
(12) D-Ribose 5-phosphate <=> D-Ribulose 5-phosphate. Reaction R01056 (KM842_01560, KM842_08365), as in step 5 of reaction sequence 3.
(13) From the product of step 11: D-Xylulose 5-phosphate <=> D-Ribulose 5-phosphate. Reaction R01529 (rpe), as in step 4 of reaction sequence 3.
(14) D-Ribulose 5-phosphate => D-Ribulose 1,5-bisphosphate. Reaction R01523.

Reaction sequence 5 (genes listed for only part of it)
(1) beta-D-Glucose 6-phosphate => D-Glucono-1,5-lactone 6-phosphate. Reaction R02736 or R10907.
(2) D-Glucono-1,5-lactone 6-phosphate => 6-Phospho-D-gluconate. D-Glucono-1,5-lactone 6-phosphate + H2O <=> 6-Phospho-D-gluconate (R02035, EC 3.1.1.31). Catalysed by 6-phosphogluconolactonase: pgl (KM842_04800).
(3) 6-Phospho-D-gluconate => D-Ribulose 5-phosphate. 6-Phospho-D-gluconate + NADP+ <=> D-Ribulose 5-phosphate + CO2 + NADPH + H+ (R01528, EC 1.1.1.44). Catalysed by 6-phosphogluconate dehydrogenase: gnd (KM842_13345). Alternatively: 6-Phospho-D-gluconate + NAD+ <=> D-Ribulose 5-phosphate + CO2 + NADH + H+ (R10221, EC 1.1.1.343). Catalysed by 6-phosphogluconate dehydrogenase: gnd.
(4) D-Ribulose 5-phosphate <=> D-Xylulose 5-phosphate. Reaction R01529 (rpe), as in step 4 of reaction sequence 3.
(5) From the product of step 3: D-Ribulose 5-phosphate <=> D-Ribose 5-phosphate. Reaction R01056 (KM842_01560, KM842_08365), as in step 5 of reaction sequence 3.
(6) D-Ribose 5-phosphate + D-Xylulose 5-phosphate <=> Sedoheptulose 7-phosphate + D-Glyceraldehyde 3-phosphate. Reaction R01641.
(7) Sedoheptulose 7-phosphate + D-Glyceraldehyde 3-phosphate <=> D-Erythrose 4-phosphate + D-Fructose 6-phosphate. Reaction R08575 (tal), as in step 2 of reaction sequence 3.
(8) D-Erythrose 4-phosphate + D-Xylulose 5-phosphate <=> D-Fructose 6-phosphate + D-Glyceraldehyde 3-phosphate. Reaction R01067.
(9) D-Fructose 6-phosphate <=> alpha-D-Glucose 6-phosphate. Reaction R13199.
(10) alpha-D-Glucose 6-phosphate => beta-D-Glucose 6-phosphate. Reaction R02739.

Reaction sequence 6 (genes listed for only part of it)
(1) 3-Phospho-D-glycerate => 3-Phosphonooxypyruvate. 3-Phospho-D-glycerate + NAD+ <=> 3-Phosphonooxypyruvate + NADH + H+ (R01513, EC 1.1.1.95). Catalysed by D-3-phosphoglycerate dehydrogenase / 2-oxoglutarate reductase: serA (KM842_03420).
(2) 3-Phosphonooxypyruvate => O-Phospho-L-serine. Reaction R04173.
(3) O-Phospho-L-serine => L-Serine. O-Phospho-L-serine + H2O <=> L-Serine + Orthophosphate (R00582, EC 3.1.3.3). Catalysed by phosphoserine phosphatase: KM842_13525.

Further reactions
* Succinate <=> Fumarate. Quinone + Succinate <=> Hydroquinone + Fumarate (R02164, EC 1.3.5.1). Catalysed by succinate dehydrogenase cytochrome b subunit: sdhC (KM842_02850); succinate dehydrogenase membrane anchor subunit: sdhD (KM842_02845).
* Phosphoenolpyruvate => Oxaloacetate. Orthophosphate + Oxaloacetate <=> H2O + Phosphoenolpyruvate + CO2 (R00345, EC 4.1.1.31). Catalysed by phosphoenolpyruvate carboxylase: KM842_06085.
* Succinate <=> Succinyl-CoA. ATP + Succinate + CoA <=> ADP + Orthophosphate + Succinyl-CoA (R00405, EC 6.2.1.5). Catalysed by succinyl-CoA synthetase alpha subunit: sucD (KM842_14935); succinyl-CoA synthetase beta subunit: sucC (KM842_14930).
* Acetyl phosphate <=> Acetyl-CoA. Acetyl-CoA + Orthophosphate <=> CoA + Acetyl phosphate (R00230, EC 2.3.1.8). Catalysed by phosphate acetyltransferase: pta (KM842_02575).
* Acetate => Acetyl-CoA. ATP + Acetate + CoA <=> AMP + Diphosphate + Acetyl-CoA (R00235, EC 6.2.1.1). Catalysed by acetyl-CoA synthetase: acs (KM842_02675), KM842_12300.
* D-arabino-Hex-3-ulose 6-phosphate <=> D-Fructose 6-phosphate (R05339, EC 5.3.1.27). Catalysed by 6-phospho-3-hexuloisomerase: hxlB (KM842_14065).
* Oxaloacetate + Acetyl-CoA <=> Citrate. Citrate + CoA <=> Acetyl-CoA + H2O + Oxaloacetate (R00351, EC 2.3.3.1). Catalysed by citrate synthase: KM842_08910.
* O-Acetyl-L-serine + Hydrogen sulfide => L-Cysteine. O-Acetyl-L-serine + Hydrogen sulfide <=> L-Cysteine + Acetate (R00897, EC 2.5.1.47). Catalysed by cysteine synthase: cysK (KM842_01765).
* D-Ribose 5-phosphate <=> 5-Phospho-alpha-D-ribose 1-diphosphate. ATP + D-Ribose 5-phosphate <=> AMP + 5-Phospho-alpha-D-ribose 1-diphosphate (R01049, EC 2.7.6.1). Catalysed by ribose-phosphate pyrophosphokinase: KM842_14905.
* Pyruvate => Acetyl-CoA. Pyruvate + CoA + NAD+ <=> Acetyl-CoA + CO2 + NADH + H+ (R00209, EC 1.2.1.104). Catalysed by pyruvate dehydrogenase E1 component: aceE (KM842_06245); dihydrolipoyl dehydrogenase: lpdA; pyruvate dehydrogenase E2 component (dihydrolipoyllysine-residue acetyltransferase): sucB (KM842_05980).
* 2-Oxoglutarate => Succinyl-CoA. 2-Oxoglutarate + CoA + NAD+ <=> Succinyl-CoA + CO2 + NADH + H+ (R08549, EC 1.2.1.105). Catalysed by dihydrolipoyl dehydrogenase: lpdA.
* L-Serine => Ammonia + Pyruvate. L-Serine <=> Pyruvate + Ammonia (R00220, EC 4.3.1.19). Catalysed by threonine dehydratase: KM842_09230.

The pathway described above: Carbon metabolism - Curtobacterium aetherium
KEGG pathway cuf01200
Class: Pathway map

Carbon metabolism is the most basic aspect of life. This map presents an overall view of central carbon metabolism, where the number of carbons is shown for each compound denoted by a circle, excluding a cofactor (CoA, CoM, THF, or THMPT) that is replaced by an asterisk. The map contains carbon utilization pathways of glycolysis (map00010), pentose phosphate pathway (map00030), and citrate cycle (map00020), and six known carbon fixation pathways (map00710 and map00720) as well as some pathways of methane metabolism (map00680). The six carbon fixation pathways are: (1) reductive pentose phosphate cycle (Calvin cycle) in plants and cyanobacteria that perform oxygenic photosynthesis, (2) reductive citrate cycle in photosynthetic green sulfur bacteria and some chemolithoautotrophs, (3) 3-hydroxypropionate bi-cycle in photosynthetic green nonsulfur bacteria, two variants of 4-hydroxybutyrate pathways in Crenarchaeota called (4) hydroxypropionate-hydroxybutyrate cycle and (5) dicarboxylate-hydroxybutyrate cycle, and (6) reductive acetyl-CoA pathway in methanogenic bacteria.

Modules complete in this genome
* Cysteine biosynthesis, serine => cysteine (M00021)
* Formaldehyde assimilation, ribulose monophosphate pathway (M00345)
* Citrate cycle, first carbon oxidation, oxaloacetate => 2-oxoglutarate (M00010)
* Citrate cycle, second carbon oxidation, 2-oxoglutarate => oxaloacetate (M00011)
* Glycolysis, core module involving three-carbon compounds (M00002)
* PRPP biosynthesis, ribose-5P => PRPP (M00005)
* Glycolysis (Embden-Meyerhof pathway), glucose => pyruvate (M00001)
* Pentose phosphate pathway, non-oxidative phase, fructose-6P => ribose-5P (M00007)
* Glycine cleavage system (M00621)
* Phosphate acetyltransferase-acetate kinase pathway, acetyl-CoA => acetate (M00579)
* Pyruvate oxidation, pyruvate => acetyl-CoA (M00307)
